Path2Models BMID000000140836: Terpenoid backbone biosynthesis
Organism: Kluyveromyces lactis (strain ATCC 8585 / CBS 2359 / DSM 70799 / NBRC 1267 / NRRL Y-1140 / WM37)
16 reactions and 16 genes.
The model assigns no subsystems; reactions are grouped by the KEGG pathway of their KEGG reaction, so a group may be only a fragment of its pathway. Arrows are two-way because the pipeline did not curate directions.

reaction | equation | compartment | EC | gene rule | PMID
acetyl-CoA:acetoacetyl-CoA C-acetyltransferase (thioester-hydrolysing, carboxymethyl-forming) | H(+) + CoA + (3S)-3-hydroxy-3-methylglutaryl-CoA(5-) <=> acetoacetyl-CoA(4-) + H2O + acetyl-CoA(4-) | intracellular | 2.3.3.10, 4.1.3.5 | KLLA0D10505g | -
Acetyl-CoA:acetyl-CoA C-acetyltransferase | CoA + acetoacetyl-CoA(4-) <=> 2 acetyl-CoA(4-) | intracellular | 2.3.1.16, 2.3.1.9 | KLLA0D12056g | -
(R)-Mevalonate:NADP+ oxidoreductase (CoA acylating) | 2 H(+) + (3S)-3-hydroxy-3-methylglutaryl-CoA(5-) + 2 NADPH <=> CoA + (R)-mevalonate + 2 NADP(+) | intracellular | 1.1.1.34 | KLLA0B04642g | -
ATP:(R)-mevalonate 5-phosphotransferase | H(+) + (R)-5-phosphonatomevalonate(3-) + ADP <=> ATP + (R)-mevalonate | intracellular | 2.7.1.36 | KLLA0C07469g | -
(R)-Mevalonate:NAD+ oxidoreductase (CoA-acetylating) | 2 H(+) + 2 NADH(2-) + (3S)-3-hydroxy-3-methylglutaryl-CoA(5-) <=> CoA + (R)-mevalonate + 2 NAD(+) | intracellular | 1.1.1.88 | KLLA0B04642g | -
Isopentenyl-diphosphate delta3-delta2-isomerase | Dimethylallyl diphosphate <=> Isopentenyl diphosphate | intracellular | 5.3.3.2 | KLLA0F00924g | -
GPPSYN-RXN | Dimethylallyl diphosphate + Isopentenyl diphosphate <=> Geranyl diphosphate + diphosphate(3-) | intracellular | 2.5.1.1, 2.5.1.10, 2.5.1.29 | KLLA0A06732g or KLLA0E23299g | -
Geranyl-diphosphate:isopentenyl-diphosphate geranyltrans-transferase | Geranyl diphosphate + Isopentenyl diphosphate <=> diphosphate(3-) + Farnesyl diphosphate | intracellular | 2.5.1.1, 2.5.1.10, 2.5.1.29 | KLLA0A06732g or KLLA0E23299g | -
trans,trans-Farnesyl-diphosphate:isopentenyl-diphosphate farnesyltranstransferase | Farnesyl diphosphate + Isopentenyl diphosphate <=> diphosphate(3-) + Geranylgeranyl diphosphate | intracellular | 2.5.1.29 | KLLA0E23299g | -
geranylgeranyl-diphosphate:isopentenyl-diphosphate transferase (adding 2 isopentenyl units) | Geranylgeranyl diphosphate + 2 Isopentenyl diphosphate <=> all-trans-Hexaprenyl diphosphate + 2 diphosphate(3-) | intracellular | 2.5.1.82 | KLLA0E17183g | -
(2E,6E)-farnesyl-diphosphate:isopentenyl-diphosphate farnesyltranstransferase (adding 3 isopentenyl units) | Farnesyl diphosphate + 3 Isopentenyl diphosphate <=> all-trans-Hexaprenyl diphosphate + 3 diphosphate(3-) | intracellular | 2.5.1.83 | KLLA0E17183g | -
(2E,6E)-farnesyl-diphosphate:isopentenyl-diphosphate cistransferase (adding 10-55 isopentenyl units) | Farnesyl diphosphate + Isopentenyl diphosphate <=> diphosphate(3-) + Dehydrodolichol diphosphate | intracellular | 2.5.1.87 | KLLA0B12848g or KLLA0E17205g | -
farnesyl-diphosphate:protein-cysteine farnesyltransferase | Farnesyl diphosphate + Protein-cysteine <=> diphosphate(3-) + S-Farnesyl protein | intracellular | 2.5.1.58 | KLLA0E17975g or KLLA0F07161g | -
CAAX protease | H2O + S-Farnesyl protein <=> a peptide + Protein C-terminal S-farnesyl-L-cysteine | intracellular | 3.4.22.-, 3.4.24.84 | KLLA0D01705g or KLLA0D10846g | -
S-Adenosyl-L-methionine:protein-C-terminal-S-farnesyl-L-cysteine O-methyltransferase | S-adenosyl-L-homocysteine + Protein C-terminal S-farnesyl-L-cysteine methyl ester <=> S-adenosyl-L-methionine + Protein C-terminal S-farnesyl-L-cysteine | intracellular | 2.1.1.100 | KLLA0A02167g | -
ATP:(R)-5-phosphomevalonate phosphotransferase | (R)-Mevalonate-5-diphosphate + ADP <=> H(+) + ATP + (R)-5-phosphonatomevalonate(3-) | intracellular | 2.7.4.2 | KLLA0C07084g | -